Chloroalkane and chloroalkene degradation in Lacticaseibacillus paracasei NRIC 0644
Subsystem of Lactobacillus paracasei NRIC 0644 (Tjmoutinho/Lactobacillus), a genome-scale metabolic model of Lacticaseibacillus paracasei NRIC 0644. It holds 3 reactions and 7 genes.
The model file names no subsystems; reactions are grouped by the subsystem or pathway that their identifiers have in BiGG, VMH, KEGG or MetaCyc, so a group may be only a fragment of its pathway.

- NAD + trans-3-Chloro-2-propene-1-ol ⇌ NADH + H+ + 3-Chloroallyl aldehyde in the cytosol. trans-3-Chloro-2-propene-1-ol:NAD+ oxidoreductase (EC 1.1.1.1), encoded by 1435038_._3_._peg_._1318 or 1435038_._3_._peg_._1470 or 1435038_._3_._peg_._1471 or 1435038_._3_._peg_._3696 or 1435038_._3_._peg_._576.
- NAD + cis-3-Chloro-2-propene-1-ol ⇌ NADH + H+ + cis-3-Chloroallyl aldehyde in the cytosol. cis-3-Chloro-2-propene-1-ol:NAD+ oxidoreductase (EC 1.1.1.1), encoded by 1435038_._3_._peg_._1318 or 1435038_._3_._peg_._1470 or 1435038_._3_._peg_._1471 or 1435038_._3_._peg_._3696 or 1435038_._3_._peg_._576.
- H2O + Dichloromethane ⇌ Formaldehyde + 2 H+ + 2 Cl- in the cytosol. dichloromethane chloride-lyase (adding H2O; chloride-hydrolysing; formaldehyde-forming) (EC 4.5.1.3), encoded by 1435038_._3_._peg_._3167 or 1435038_._3_._peg_._455.